One subsystem of EMBL GEMs Bacteroides coprocola DSM 17136, a genome-scale metabolic model of Bacteroides coprocola DSM 17136: 4 reactions and 2 genes.
The model file names no subsystems; reactions are grouped by the subsystem or pathway that their identifiers have in BiGG, VMH, KEGG or MetaCyc, so a group may be only a fragment of its pathway.

- Alpha-D-Galactose 1-phosphate + H+ + UTP <-> Diphosphate + UDPgalactose in the cytosol. Galactose 1 phosphate uridylyltransferase (EC 2.7.7.64), no gene assigned.
- H2O + Raffinose -> D-Galactose + Sucrose in the cytosol. Raffinose galactohydrolase (EC 3.2.1.22), encoded by WP_040311728.1.
- H2O + Tryptophanyl-beta-D-glucuronide -> D-Glucuronate + H+ + L-Tryptophan in the cytosol. Beta-glucuronidase (tryptophanyl), encoded by WP_040312031.1.
- L-Tryptophan + UDP-D-glucuronate <-> UDP + Tryptophanyl-beta-D-glucuronide in the cytosol. Glucuronosyltransferase (tryptophanyl), no gene assigned.

Genes: WP_040312031.1, WP_040311728.1

Subsystem: Galactose metabolism